Oxidative phosphorylation in Saccharomyces cerevisiae
Subsystem of Lahtvee2016 - Automatically generated model for S. cerevisiae - etoh60_1 (BioModels MODEL1511100006), a genome-scale metabolic model of Saccharomyces cerevisiae. It holds 15 reactions.

reaction | equation | compartment | EC | gene rule | PMID
t0001: Fumarate hydratase, mitochondrial | fumarate + H2O <-> malate | cytosol | 4.2.1.2 | - | -
r0099: Malate dehydrogenase, cytoplasmic | NAD(+) + malate <-> NADH + oxaloacetate | cytosol | 1.1.1.37 | - | -
r0114: Inorganic pyrophosphatase | diphosphate + H2O -> 2 phosphate | cytosol | 3.6.1.1 | - | -
r0128: ATP synthase complex, mitochondrial | ADP [mitochondria] + phosphate [mitochondria] + 3.3 H(+) [cytosol] -> ATP [mitochondria] + 3.3 H(+) [mitochondria] + H2O [mitochondria] | several | - | - | -
t0002: External NADH-ubiquinone oxidoreductase 1, mitochondrial | NADH [cytosol] + ubiquinone-9 [mitochondria] -> NAD(+) [cytosol] + ubiquinol-9 [mitochondria] | several | 1.6.5.3 | - | -
r0113: NADH-ubiquinone oxidoreductase, mitochondrial | NADH + ubiquinone-9 -> NAD(+) + ubiquinol-9 | mitochondria | 1.6.5.3 | - | -
r0098: Malate dehydrogenase, mitochondrial | NAD(+) + malate <-> NADH + oxaloacetate | mitochondria | 1.1.1.37 | - | -
t0004: Succinate dehydrogenase [ubiquinone] cytochrome b subunit, mitochondrial | FADH2 + ubiquinone-9 <-> FAD + ubiquinol-9 | mitochondria | 1.3.5.1 | - | -
U2__OLD: Formate dehydrogenase | ubiquinone-9 [mitochondria] + formate [cytosol] -> CO2 [cytosol] + 2 H(+) [extracellular] + ubiquinol-9 [mitochondria] | several | 1.2.2.1 | - | -
r0118: Cytochrome c oxidase subunit 1 | O2 [mitochondria] + 4 H(+) [mitochondria] + 4 ferrocytochrome c [mitochondria] -> 4 H(+) [cytosol] + 2 H2O [mitochondria] + 4 ferricytochrome c [mitochondria] | several | 1.9.3.1 | - | -
r0121: NADPH--cytochrome P450 reductase | NADPH [cytosol] + 2 ferricytochrome c [mitochondria] -> NADP(+) [cytosol] + 2 ferrocytochrome c [mitochondria] | several | 1.6.2.4 | - | -
r0127: Cytochrome b-c1 complex subunit Rieske, mitochondrial | 2 H(+) [mitochondria] + 2 ferricytochrome c [mitochondria] + ubiquinol-9 [mitochondria] -> ubiquinone-9 [mitochondria] + 2 H(+) [cytosol] + 2 ferrocytochrome c [mitochondria] | several | 1.10.2.2 | - | -
r0097: Fumarate hydratase, mitochondrial | fumarate + H2O <-> malate | mitochondria | 4.2.1.2 | - | -
r0096: Fumarate reductase | FADH2 + fumarate -> FAD + succinate | mitochondria | - | - | -
t0003: Succinate dehydrogenase [ubiquinone] cytochrome b subunit, mitochondrial | FAD + succinate <-> FADH2 + fumarate | mitochondria | 1.3.5.1 | - | -